Path2Models BMID000000142532: Polyketide sugar unit biosynthesis
Organism: Desulfobacula toluolica (strain DSM 7467 / Tol2)
1 reaction and 1 gene.
The model assigns no subsystems; reactions are grouped by the KEGG pathway of their KEGG reaction, so a group may be only a fragment of its pathway. Arrows are two-way because the pipeline did not curate directions.

- H2O + dTDP-4-dehydro-6-deoxy-alpha-D-glucose <=> dTDP-alpha-D-glucose in the intracellular. dTDPglucose 4,6-hydro-lyase (EC 4.2.1.46), encoded by TOL2_C35290.